A KEGG organism pathway
Organism: Actinoalloteichus hoggarensis (Prokaryotes > Bacteria > Actinomycetota > Actinoalloteichus) (part 8 of 8)
Derived from the reference map by orthology, which does not show that the pathway is active here.

[Further reactions]
* Lactosylceramide <=> Globotriaosylceramide. H2O + Globotriaosylceramide <=> D-Galactose + Lactosylceramide (R05961, EC 3.2.1.22). Catalysed by alpha-galactosidase: rafA, agaA.
* Globotriaosylceramide <=> Globoside. H2O + Globoside <=> N-Acetyl-D-galactosamine + Globotriaosylceramide (R05963, EC 3.2.1.52). Catalysed by hexosaminidase: exo_I.
* GM3 <=> GM2. GM2 + H2O <=> GM3 + N-Acetyl-D-galactosamine (R06004, EC 3.2.1.52). Catalysed by hexosaminidase: exo_I.
* Pectate <=> 4-(4-Deoxy-alpha-D-gluc-4-enuronosyl)-D-galacturonate. Pectate <=> 4-(4-Deoxy-alpha-D-gluc-4-enuronosyl)-D-galacturonate + Pectate (R02361, EC 4.2.2.2). Catalysed by pectate lyase: pel (AHOG_21740), pelA (AHOG_21745); pectate lyase: pelC (AHOG_21820).
* 4-Deoxy-L-threo-hex-4-enopyranuronate <=> 5-Dehydro-4-deoxy-D-glucuronate (R13196, EC 4.2.99.25). Catalysed by unsaturated pyranuronate lyase: AHOG_09680.
* CDP-diacylglycerol <=> Phosphatidylglycerophosphate. CDP-diacylglycerol + sn-Glycerol 3-phosphate <=> CMP + Phosphatidylglycerophosphate (R01801, EC 2.7.8.5). Catalysed by CDP-diacylglycerol---glycerol-3-phosphate 3-phosphatidyltransferase: pgsA1 (AHOG_08910).
* CDP-diacylglycerol + Phosphatidylglycerol <=> Cardiolipin. Phosphatidylglycerol + CDP-diacylglycerol <=> Cardiolipin + CMP (R02030, EC 2.7.8.41). Catalysed by cardiolipin synthase (CMP-forming): pgsA3 (AHOG_10705).
* D-Glucose 6-phosphate <=> D-Glucose. ATP + D-Glucose <=> ADP + D-Glucose 6-phosphate (R00299, EC 2.7.1.2). Catalysed by glucokinase: glkA1, glkA2, nagC5.
* D-Glucose 6-phosphate <=> D-Fructose 6-phosphate (R00771, EC 5.3.1.9). Catalysed by glucose-6-phosphate isomerase: pgi.
* D-Glucose 6-phosphate <=> 1D-myo-Inositol 3-phosphate (R07324, EC 5.5.1.4). Catalysed by myo-inositol-1-phosphate synthase: ino1 (AHOG_24985), ino2 (AHOG_27640).
* Lactosylceramide sulfate <=> Gangliotriaosylceramide-II3 sulfate. Gangliotriaosylceramide-II3 sulfate + H2O <=> Lactosylceramide sulfate + N-Acetyl-D-galactosamine (R12963, EC 3.2.1.52). Catalysed by hexosaminidase: exo_I.
* Glutathione <=> Cys-Gly. Glutathione + H2O <=> Cys-Gly + L-Glutamate (R00494, EC 3.4.19.13). Catalysed by gamma-glutamyltranspeptidase / glutathione hydrolase: ywrD (AHOG_18060), ggt (AHOG_22115).
* Cys-Gly <=> Glycine + L-Cysteine. Cys-Gly + H2O <=> L-Cysteine + Glycine (R00899, EC 3.4.11.1, 3.4.11.2). Catalysed by leucyl aminopeptidase: pepA1 (AHOG_04400), pepA2 (AHOG_22990); aminopeptidase N: pepN1 (AHOG_07440).
* Glutathione <=> (5-L-Glutamyl)-L-amino acid. Glutathione + L-Amino acid <=> Cys-Gly + (5-L-Glutamyl)-L-amino acid (R01262, EC 2.3.2.2). Catalysed by gamma-glutamyltranspeptidase / glutathione hydrolase: ywrD, ggt.
* R-S-Glutathione <=> R-S-Cysteinylglycine. R-S-Glutathione + H2O <=> R-S-Cysteinylglycine + L-Glutamate (R03916, EC 2.3.2.2). Catalysed by gamma-glutamyltranspeptidase / glutathione hydrolase: ywrD, ggt.
* R-S-Cysteinylglycine <=> S-Substituted L-cysteine. R-S-Cysteinylglycine + H2O <=> S-Substituted L-cysteine + Glycine (R04951, EC 3.4.11.1, 3.4.11.2). Catalysed by leucyl aminopeptidase: pepA1, pepA2; aminopeptidase N: pepN1.
* L-Fucose <=> L-Fucono-1,5-lactone. L-Fucose + NAD+ <=> L-Fucono-1,5-lactone + NADH + H+ (R08926, EC 1.1.1.122). Catalysed by D-threo-aldose 1-dehydrogenase: fdh.
* L-Fucono-1,5-lactone <=> L-Fuconate. L-Fucono-1,5-lactone + H2O <=> L-Fuconate (R10689, EC 3.1.1.120). Catalysed by L-fucono-1,5-lactonase: AHOG_11205.
* Nitroalkane <=> Nitrite. Ethylnitronate + Oxygen + Reduced FMN <=> Acetaldehyde + Nitrite + FMN + H2O (R00025, EC 1.13.12.16). Catalysed by nitronate monooxygenase: AHOG_22610.
* Peptide <=> L-Proline. Peptide + H2O <=> L-Proline + Peptide (R00135, EC 3.4.11.5). Catalysed by proline iminopeptidase: pip3 (AHOG_16025).
* (R)-Malate <=> Pyruvate. (R)-Malate + NAD+ <=> Pyruvate + CO2 + NADH + H+ (R00215, EC 1.1.1.83). Catalysed by tartrate dehydrogenase/decarboxylase / D-malate dehydrogenase: dmlA (AHOG_18750).
* 4-Hydroxy-2-oxoglutarate <=> Glyoxylate. 4-Hydroxy-2-oxoglutarate <=> Pyruvate + Glyoxylate (R00470, EC 4.1.3.42). Catalysed by 2-dehydro-3-deoxyphosphogluconate aldolase / (4S)-4-hydroxy-2-oxoglutarate aldolase: eda, kdgA.
* L-Asparagine <=> L-Aspartate. ATP + L-Aspartate + L-Glutamine + H2O <=> AMP + Diphosphate + L-Asparagine + L-Glutamate (R00578, EC 6.3.5.4). Catalysed by asparagine synthase (glutamine-hydrolysing): AHOG_07205, asnO1 (AHOG_10315), asnO2 (AHOG_17320), asnB (AHOG_22920).
* ITP <=> IMP. ITP + H2O <=> IMP + Diphosphate (R00720, EC 3.6.1.66). Catalysed by XTP/dITP diphosphohydrolase: AHOG_06005.
* ITP <=> IDP. ATP + IDP <=> ADP + ITP (R00722, EC 2.7.4.6). Catalysed by nucleoside-diphosphate kinase: ndkA.
* Ethanol <=> Acetaldehyde. Ethanol + NADP+ <=> Acetaldehyde + NADPH + H+ (R00746, EC 1.1.1.2). Catalysed by alcohol dehydrogenase (NADP+): adhC2 (AHOG_23255).
* Dolichyl phosphate D-mannose <=> GDP-mannose + Dolichyl phosphate. GDP-mannose + Dolichyl phosphate <=> GDP + Dolichyl phosphate D-mannose (R01009, EC 2.4.1.83). Catalysed by dolichol-phosphate mannosyltransferase: AHOG_13820.
* D-Ribose <=> D-Ribose 5-phosphate. ATP + D-Ribose <=> ADP + D-Ribose 5-phosphate (R01051, EC 2.7.1.15). Catalysed by ribokinase: rbsK (AHOG_27840).
* O-Acetyl-L-homoserine <=> L-Homocysteine. O-Acetyl-L-homoserine + Hydrogen sulfide <=> L-Homocysteine + Acetate (R01287, EC 2.5.1.49). Catalysed by O-acetylhomoserine (thiol)-lyase: mdeA.
* D-Xylose <=> D-Xylulose (R01432, EC 5.3.1.5). Catalysed by xylose isomerase: xylA2.
* D-Xylose <=> Xylitol. Xylitol + Oxygen <=> D-Xylose + Hydrogen peroxide (R07152, EC 1.1.3.41). Catalysed by alditol oxidase: xyoA (AHOG_13485).
* Cob(I)alamin <=> Cobamide coenzyme. ATP + Cob(I)alamin <=> Triphosphate + Cobamide coenzyme (R01492, EC 2.5.1.17). Catalysed by cob(I)alamin adenosyltransferase: AHOG_06810.
* Deoxycytidine <=> dCMP. dCMP + H2O <=> Deoxycytidine + Orthophosphate (R01664, EC 3.1.3.5). Catalysed by 5'-nucleotidase: nagD; 5'/3'-nucleotidase: surE; 5'-nucleotidase / UDP-sugar diphosphatase: yfkN.
* Pyridoxal <=> Pyridoxine. Pyridoxine + NADP+ <=> Pyridoxal + NADPH + H+ (R01708, EC 1.1.1.65). Catalysed by pyridoxine 4-dehydrogenase: ydbC2 (AHOG_04965), ydbC3 (AHOG_16315).
* Pyridoxal <=> Pyridoxamine. Pyridoxamine + H2O + Oxygen <=> Pyridoxal + Ammonia + Hydrogen peroxide (R01710, EC 1.4.3.5). Catalysed by pyridoxamine 5'-phosphate oxidase: pdxH.
* Pyridoxal <=> Pyridoxine. Pyridoxine + Oxygen <=> Pyridoxal + Hydrogen peroxide (R01711, EC 1.4.3.5). Catalysed by pyridoxamine 5'-phosphate oxidase: pdxH.
* (R)-S-Lactoylglutathione <=> (R)-Lactate. (R)-S-Lactoylglutathione + H2O <=> Glutathione + (R)-Lactate (R01736, EC 3.1.2.6). Catalysed by hydroxyacylglutathione hydrolase: AHOG_10455, gloB (AHOG_20470).
* O-Acetyl-L-homoserine <=> L-Homoserine. Acetyl-CoA + L-Homoserine <=> CoA + O-Acetyl-L-homoserine (R01776, EC 2.3.1.31). Catalysed by homoserine O-acetyltransferase/O-succinyltransferase: metX.
* O-Acetyl-L-homoserine <=> L-Homocysteine. O-Acetyl-L-homoserine + Thiosulfate + Thioredoxin + H+ <=> L-Homocysteine + Sulfite + Thioredoxin disulfide + Acetate (R02026). Catalysed by cystathionine gamma-synthase: metB; O-acetylhomoserine (thiol)-lyase: mdeA.
* Imidazole-4-acetaldehyde <=> Imidazole-4-acetate. Imidazole-4-acetaldehyde + NAD+ + H2O <=> Imidazole-4-acetate + NADH + H+ (R04065, EC 1.2.1.3). Catalysed by aldehyde dehydrogenase (NAD+): ald1, puuC, aldA.
* N-Methylhistamine <=> Methylimidazole acetaldehyde. N-Methylhistamine + H2O + Oxygen <=> Methylimidazole acetaldehyde + Ammonia + Hydrogen peroxide (R04674, EC 1.4.3.4). Catalysed by monoamine oxidase: rebO.
* Mannitol <=> D-Mannitol 1-phosphate. D-Mannitol 1-phosphate + H2O <=> Mannitol + Orthophosphate (R02167, EC 3.1.3.22). Catalysed by mannitol-1-/sugar-/sorbitol-6-phosphatase: yfbT (AHOG_27475).
* Nicotinamide-beta-riboside <=> Nicotinamide. Nicotinamide-beta-riboside + Orthophosphate <=> Nicotinamide + alpha-D-Ribose 1-phosphate (R02294, EC 2.4.2.1). Catalysed by purine-nucleoside phosphorylase: punA.
* Nicotinamide-beta-riboside <=> Nicotinamide D-ribonucleotide. Nicotinamide D-ribonucleotide + H2O <=> Nicotinamide-beta-riboside + Orthophosphate (R02323, EC 3.1.3.5). Catalysed by 5'-nucleotidase: nagD; 5'/3'-nucleotidase: surE; 5'-nucleotidase / UDP-sugar diphosphatase: yfkN.
* Nicotinamide D-ribonucleotide <=> NAD+. NAD+ + H2O <=> AMP + Nicotinamide D-ribonucleotide (R00103, EC 3.6.1.22). Catalysed by NAD+ diphosphatase: nudC.
* Nicotinamide D-ribonucleotide <=> NAD+. ATP + Nicotinamide D-ribonucleotide <=> Diphosphate + NAD+ (R00137, EC 2.7.7.18). Catalysed by nicotinate-nucleotide adenylyltransferase: nadD.
* Nicotinamide D-ribonucleotide <=> Nicotinate D-ribonucleotide. Nicotinamide D-ribonucleotide + H2O <=> Nicotinate D-ribonucleotide + Ammonia (R02322, EC 3.5.1.42). Catalysed by nicotinamide-nucleotide amidase: cinA (AHOG_08915).
* L-Rhamnose <=> L-Rhamnulose (R02437, EC 5.3.1.14). Catalysed by L-rhamnose isomerase / sugar isomerase: xylA1 (AHOG_21785).
* L-Rhamnulose <=> L-Rhamnulose 1-phosphate. ATP + L-Rhamnulose <=> ADP + L-Rhamnulose 1-phosphate (R03014, EC 2.7.1.5). Catalysed by rhamnulokinase: rhaB.
* Deoxycytidine <=> Deoxyuridine. Deoxycytidine + H2O <=> Deoxyuridine + Ammonia (R02485, EC 3.5.4.5). Catalysed by cytidine deaminase: cdd.
* Deoxyuridine <=> dUMP. ATP + Deoxyuridine <=> ADP + dUMP (R02099, EC 2.7.1.21). Catalysed by thymidine kinase: tdk.
* Deoxyuridine <=> dUMP. dUMP + H2O <=> Deoxyuridine + Orthophosphate (R02102, EC 3.1.3.5). Catalysed by 5'-nucleotidase: nagD; 5'/3'-nucleotidase: surE; 5'-nucleotidase / UDP-sugar diphosphatase: yfkN.
* Deoxyuridine <=> Uracil. Deoxyuridine + Orthophosphate <=> Uracil + 2-Deoxy-D-ribose 1-phosphate (R02484, EC 2.4.2.3, 2.4.2.4, 2.4.2.1). Catalysed by uridine phosphorylase: udp1, udp2; thymidine phosphorylase: pdp; purine-nucleoside phosphorylase: punA.
* beta-D-Fructose 6-phosphate <=> alpha-D-Glucose 6-phosphate. alpha-D-Glucose 6-phosphate <=> beta-D-Fructose 6-phosphate (R02740, EC 5.3.1.9). Catalysed by glucose-6-phosphate isomerase: pgi.
* 2-Deoxy-D-ribose 5-phosphate <=> D-Glyceraldehyde 3-phosphate. 2-Deoxy-D-ribose 5-phosphate <=> D-Glyceraldehyde 3-phosphate + Acetaldehyde (R01066, EC 4.1.2.4). Catalysed by deoxyribose-phosphate aldolase: deoC (AHOG_25245).
* 2-Deoxy-D-ribose 5-phosphate <=> Deoxyribose. 2-Deoxy-D-ribose 5-phosphate + ADP <=> Deoxyribose + ATP (R02750, EC 2.7.1.15). Catalysed by ribokinase: rbsK.
* 3-Oxoacyl-[acyl-carrier protein] <=> (3R)-3-Hydroxyacyl-[acyl-carrier protein]. (3R)-3-Hydroxyacyl-[acyl-carrier protein] + NADP+ <=> 3-Oxoacyl-[acyl-carrier protein] + NADPH + H+ (R02767, EC 1.1.1.100). Catalysed by 3-oxoacyl-[acyl-carrier protein] reductase: ydaD1, fabG4, fabG5, ped1, fabG9, fabG11, fabG13, bdcA, ped2, gno, ycdF2.
* (3R)-3-Hydroxyacyl-[acyl-carrier protein] <=> trans-2,3-Dehydroacyl-[acyl-carrier protein]. (3R)-3-Hydroxyacyl-[acyl-carrier protein] <=> trans-2,3-Dehydroacyl-[acyl-carrier protein] + H2O (R10208, EC 4.2.1.59). Catalysed by 3-hydroxyacyl-[acyl-carrier-protein] dehydratase: fabZ.
* UDP-N-acetylmuramoyl-L-alanine <=> UDP-N-acetylmuramoyl-L-alanyl-D-glutamate. ATP + UDP-N-acetylmuramoyl-L-alanine + D-Glutamate <=> ADP + Orthophosphate + UDP-N-acetylmuramoyl-L-alanyl-D-glutamate (R02783, EC 6.3.2.9). Catalysed by UDP-N-acetylmuramoylalanine--D-glutamate ligase: murD (AHOG_09010).
* UDP-N-acetylmuramoyl-L-alanyl-gamma-D-glutamyl-L-lysine <=> UDPMurNAc(oyl-L-Ala-D-gamma-Glu-L-Lys-D-Ala-D-Ala). ATP + UDP-N-acetylmuramoyl-L-alanyl-gamma-D-glutamyl-L-lysine + D-Alanyl-D-alanine <=> ADP + Orthophosphate + UDPMurNAc(oyl-L-Ala-D-gamma-Glu-L-Lys-D-Ala-D-Ala) (R04573, EC 6.3.2.10). Catalysed by UDP-N-acetylmuramoyl-tripeptide--D-alanyl-D-alanine ligase: murF.
* UDPMurNAc(oyl-L-Ala-D-gamma-Glu-L-Lys-D-Ala-D-Ala) <=> MurAc(oyl-L-Ala-D-gamma-Glu-L-Lys-D-Ala-D-Ala)-diphospho-undecaprenol. UDPMurNAc(oyl-L-Ala-D-gamma-Glu-L-Lys-D-Ala-D-Ala) + di-trans,poly-cis-Undecaprenyl phosphate <=> UMP + MurAc(oyl-L-Ala-D-gamma-Glu-L-Lys-D-Ala-D-Ala)-diphospho-undecaprenol (R05629, EC 2.7.8.13). Catalysed by phospho-N-acetylmuramoyl-pentapeptide-transferase: mraY.
* MurAc(oyl-L-Ala-D-gamma-Glu-L-Lys-D-Ala-D-Ala)-diphospho-undecaprenol <=> Undecaprenyl-diphospho-N-acetylmuramoyl-(N-acetylglucosamine)-L-alanyl-gamma-D-glutamyl-L-lysyl-D-alanyl-D-alanine. MurAc(oyl-L-Ala-D-gamma-Glu-L-Lys-D-Ala-D-Ala)-diphospho-undecaprenol + UDP-N-acetyl-alpha-D-glucosamine <=> Undecaprenyl-diphospho-N-acetylmuramoyl-(N-acetylglucosamine)-L-alanyl-gamma-D-glutamyl-L-lysyl-D-alanyl-D-alanine + UDP (R05662, EC 2.4.1.227). Catalysed by UDP-N-acetylglucosamine--N-acetylmuramyl-(pentapeptide) pyrophosphoryl-undecaprenol N-acetylglucosamine transferase: murG.
* XTP <=> Xanthosine 5'-phosphate. XTP + H2O <=> Xanthosine 5'-phosphate + Diphosphate (R02720, EC 3.6.1.66). Catalysed by XTP/dITP diphosphohydrolase: AHOG_06005.
* 5-Hydroxyindoleacetaldehyde <=> Serotonin. Serotonin + H2O + Oxygen <=> 5-Hydroxyindoleacetaldehyde + Ammonia + Hydrogen peroxide (R02908, EC 1.4.3.4). Catalysed by monoamine oxidase: rebO.
* Pantetheine <=> Pantetheine 4'-phosphate. ATP + Pantetheine <=> ADP + Pantetheine 4'-phosphate (R02971, EC 2.7.1.33). Catalysed by type I pantothenate kinase: coaA; type III pantothenate kinase: coaX.
* UDP-N-acetylmuramoyl-L-alanine <=> UDP-N-acetylmuramate. ATP + UDP-N-acetylmuramate + L-Alanine <=> ADP + Orthophosphate + UDP-N-acetylmuramoyl-L-alanine (R03193, EC 6.3.2.8). Catalysed by UDP-N-acetylmuramate--alanine ligase: murC (AHOG_09025).
* O-Acetyl-L-homoserine <=> L-Cystathionine. O-Acetyl-L-homoserine + L-Cysteine <=> L-Cystathionine + Acetate (R03217, EC 2.5.1.48). Catalysed by cystathionine gamma-synthase: metB.
* 4-Trimethylammoniobutanal <=> 4-Trimethylammoniobutanoate. 4-Trimethylammoniobutanal + NAD+ + H2O <=> 4-Trimethylammoniobutanoate + NADH + H+ (R03283, EC 1.2.1.3). Catalysed by aldehyde dehydrogenase (NAD+): ald1, puuC, aldA.
* 3'-AMP <=> Adenosine. 3'-AMP + H2O <=> Adenosine + Orthophosphate (R01562, EC 3.1.3.6). Catalysed by 5'/3'-nucleotidase: surE.
* 3'-UMP <=> Uridine. 3'-UMP + H2O <=> Uridine + Orthophosphate (R01877, EC 3.1.3.6). Catalysed by 5'/3'-nucleotidase: surE.
* Carbamate <=> Carbamoyl phosphate. ATP + Carbamate <=> ADP + Carbamoyl phosphate (R01395, EC 6.3.5.5). Catalysed by carbamoyl-phosphate synthase large subunit: carB2; carbamoyl-phosphate synthase small subunit: carA2.
* D-Allose 6-phosphate <=> D-Allulose 6-phosphate (R09030, EC 5.3.1.6). Catalysed by ribose 5-phosphate isomerase B: rpiB, ywlF.
* L-Selenocysteine <=> L-Alanine + Hydrogen selenide. L-Selenocysteine + Reduced acceptor <=> Hydrogen selenide + L-Alanine + Acceptor (R03599, EC 4.4.1.16). Catalysed by cysteine desulfurase / selenocysteine lyase: csd1 (AHOG_10570), csd2 (AHOG_11820).
* 2-Dehydro-3-deoxy-L-fuconate <=> L-Fuconate. L-Fuconate <=> 2-Dehydro-3-deoxy-L-fuconate + H2O (R03688, EC 4.2.1.68). Catalysed by L-fuconate dehydratase: AHOG_09570.
* Aminoacetone <=> Methylglyoxal. Aminoacetone + H2O + Oxygen <=> Methylglyoxal + Ammonia + Hydrogen peroxide (R02529, EC 1.4.3.4). Catalysed by monoamine oxidase: rebO.
* Phylloquinone <=> Phylloquinol. Phylloquinone + NADH + H+ <=> Phylloquinol + NAD+ (R03816, EC 1.6.5.2). Catalysed by NAD(P)H dehydrogenase (quinone): ywrO; NAD(P)H dehydrogenase (quinone): AHOG_04315, AHOG_13670; NAD(P)H dehydrogenase (quinone): qorB1, qorB2, azoB15, qorB3, azoB17.
* Glutaminyl-tRNA <=> L-Glutamyl-tRNA(Gln). Glutaminyl-tRNA + L-Glutamate + Orthophosphate + ADP <=> L-Glutamyl-tRNA(Gln) + L-Glutamine + ATP + H2O (R03905, EC 6.3.5.7). Catalysed by aspartyl-tRNA(Asn)/glutamyl-tRNA(Gln) amidotransferase subunit A: aam (AHOG_10935), gatA1 (AHOG_17995), gatA2 (AHOG_23925); aspartyl-tRNA(Asn)/glutamyl-tRNA(Gln) amidotransferase subunit B: gatB (AHOG_23905); aspartyl-tRNA(Asn)/glutamyl-tRNA(Gln) amidotransferase subunit C: gatC (AHOG_23930).
* 3'-CMP <=> Cytidine. 3'-CMP + H2O <=> Cytidine + Orthophosphate (R02370, EC 3.1.3.6). Catalysed by 5'/3'-nucleotidase: surE.
* 3-Hydroxyisovaleryl-CoA <=> 3-Methylcrotonyl-CoA. 3-Hydroxyisovaleryl-CoA <=> 3-Methylcrotonyl-CoA + H2O (R04137, EC 4.2.1.17). Catalysed by enoyl-CoA hydratase: AHOG_06140.
* Globoside <=> alpha-D-Galactosyl-(1->4)-beta-D-galactosyl-(1->4)-beta-D-glucosyl-(1<->1)-ceramide. alpha-D-Galactosyl-(1->4)-beta-D-galactosyl-(1->4)-beta-D-glucosyl-(1<->1)-ceramide + N-Acetyl-D-galactosamine <=> Globoside + H2O (R04184, EC 3.2.1.52). Catalysed by hexosaminidase: exo_I.
* alpha-D-Galactosyl-(1->4)-beta-D-galactosyl-(1->4)-beta-D-glucosyl-(1<->1)-ceramide <=> Lactosylceramide. alpha-D-Galactosyl-(1->4)-beta-D-galactosyl-(1->4)-beta-D-glucosyl-(1<->1)-ceramide + H2O <=> D-Galactose + Lactosylceramide (R03618, EC 3.2.1.22). Catalysed by alpha-galactosidase: rafA, agaA.
* (2S,3S)-3-Hydroxy-2-methylbutanoyl-CoA <=> 2-Methylbut-2-enoyl-CoA. (2S,3S)-3-Hydroxy-2-methylbutanoyl-CoA <=> 2-Methylbut-2-enoyl-CoA + H2O (R04204, EC 4.2.1.17). Catalysed by enoyl-CoA hydratase: AHOG_06140.
* 2-Methylbut-2-enoyl-CoA <=> (S)-2-Methylbutanoyl-CoA. (S)-2-Methylbutanoyl-CoA + Acceptor <=> 2-Methylbut-2-enoyl-CoA + Reduced acceptor (R03172, EC 1.3.8.5, 1.3.8.7). Catalysed by acyl-CoA dehydrogenase: bbsG, acdA2; short-chain 2-methylacyl-CoA dehydrogenase: mmgC2.
* N-Acetyl-D-galactosaminyl-(N-acetylneuraminyl)-D-galactosyl-D-glucosylceramide <=> GM3. N-Acetyl-D-galactosaminyl-(N-acetylneuraminyl)-D-galactosyl-D-glucosylceramide + H2O <=> GM3 + N-Acetyl-D-galactosamine (R04586, EC 3.2.1.52). Catalysed by hexosaminidase: exo_I.
* GM3 <=> Lactosylceramide. Lactosylceramide + N-Acetylneuraminate <=> GM3 + H2O (R03491, EC 3.2.1.18). Catalysed by sialidase-1: nedA1, nedA2.
* Cortolone <=> Tetrahydrocortisone. Cortolone + NAD+ <=> Tetrahydrocortisone + NADH + H+ (R04831, EC 1.1.1.53). Catalysed by 3alpha(or 20beta)-hydroxysteroid dehydrogenase: fabG3 (AHOG_04120).
* Cortol <=> Urocortisol. Cortol + NAD+ <=> Urocortisol + NADH + H+ (R04834, EC 1.1.1.53). Catalysed by 3alpha(or 20beta)-hydroxysteroid dehydrogenase: fabG3.
* Pregnanediol <=> Pregnanolone. Pregnanediol + NAD+ <=> Pregnanolone + NADH + H+ (R04847, EC 1.1.1.53). Catalysed by 3alpha(or 20beta)-hydroxysteroid dehydrogenase: fabG3.
* Phenylpropanoate <=> cis-3-(Carboxy-ethyl)-3,5-cyclo-hexadiene-1,2-diol. Phenylpropanoate + Oxygen + NADH + H+ <=> cis-3-(Carboxy-ethyl)-3,5-cyclo-hexadiene-1,2-diol + NAD+ (R06782, EC 1.14.12.19). Catalysed by 3-phenylpropionate/trans-cinnamate dioxygenase ferredoxin component: hcaC, andAb.
* 5-Hydroxyindoleacetaldehyde <=> 5-Hydroxyindoleacetate. 5-Hydroxyindoleacetaldehyde + NAD+ + H2O <=> 5-Hydroxyindoleacetate + H+ + NADH (R04903, EC 1.2.1.3). Catalysed by aldehyde dehydrogenase (NAD+): ald1, puuC, aldA.
* 5-Hydroxykynurenamine <=> 4,6-Dihydroxyquinoline. 5-Hydroxykynurenamine + H2O + Oxygen <=> 4,6-Dihydroxyquinoline + Ammonia + Hydrogen peroxide + H2O (R04908, EC 1.4.3.4). Catalysed by monoamine oxidase: rebO.
* 5-Hydroxykynurenamine <=> 5-Hydroxykynurenine. 5-Hydroxykynurenamine + CO2 <=> 5-Hydroxykynurenine (R04909, EC 4.1.1.28). Catalysed by aromatic-L-amino-acid/L-tryptophan decarboxylase: ddc2.
* Se-Methyl-L-selenocysteine <=> Methaneselenol. Se-Methyl-L-selenocysteine + H2O <=> Pyruvate + Ammonia + Methaneselenol (R09366, EC 4.4.1.1). Catalysed by cystathionine gamma-lyase: metC.
* L-Selenocysteine <=> L-Selenocystathionine. O-Phosphorylhomoserine + L-Selenocysteine <=> L-Selenocystathionine + Orthophosphate (R04944, EC 2.5.1.48). Catalysed by cystathionine gamma-synthase: metB.
* Selenohomocysteine <=> L-Selenomethionine. Selenohomocysteine + 5-Methyltetrahydropteroyltri-L-glutamate <=> L-Selenomethionine + Tetrahydropteroyltri-L-glutamate (R09365, EC 2.1.1.13, 2.1.1.14). Catalysed by 5-methyltetrahydrofolate--homocysteine methyltransferase: metH; 5-methyltetrahydropteroyltriglutamate--homocysteine methyltransferase: metE.
* L-Selenomethionine <=> Methaneselenol. L-Selenomethionine + H2O <=> Methaneselenol + Ammonia + 2-Oxobutanoate (R04770, EC 4.4.1.1). Catalysed by cystathionine gamma-lyase: metC.
* L-Selenomethionine <=> Selenomethionyl-tRNA(Met). ATP + L-Selenomethionine + tRNA(Met) <=> AMP + Diphosphate + Selenomethionyl-tRNA(Met) (R04773, EC 6.1.1.10). Catalysed by methionyl-tRNA synthetase: metG (AHOG_03290).
* L-Selenocysteine <=> L-Selenocystathionine. O-Succinyl-L-homoserine + L-Selenocysteine <=> L-Selenocystathionine + Succinate (R04946, EC 2.5.1.48). Catalysed by cystathionine gamma-synthase: metB.
* GA2 <=> Lactosylceramide. GA2 + H2O <=> Lactosylceramide + N-Acetyl-D-galactosamine (R03492, EC 3.2.1.52). Catalysed by hexosaminidase: exo_I.
* Guanosine 3'-phosphate <=> Guanosine. Guanosine 3'-phosphate + H2O <=> Guanosine + Orthophosphate (R02148, EC 3.1.3.6). Catalysed by 5'/3'-nucleotidase: surE.
* trans-3-Chloroacrylic acid <=> trans-3-Chloroallyl aldehyde. trans-3-Chloroallyl aldehyde + H2O <=> trans-3-Chloroacrylic acid + 2 H+ (R05237, EC 1.2.1.3). Catalysed by aldehyde dehydrogenase (NAD+): ald1, puuC, aldA.
* cis-3-Chloroacrylic acid <=> cis-3-Chloroallyl aldehyde. cis-3-Chloroallyl aldehyde + H2O <=> cis-3-Chloroacrylic acid + 2 H+ (R05238, EC 1.2.1.3). Catalysed by aldehyde dehydrogenase (NAD+): ald1, puuC, aldA.
* Chloroacetic acid <=> Chloroacetaldehyde. Chloroacetaldehyde + NAD+ + H2O <=> Chloroacetic acid + NADH + H+ (R05286, EC 1.2.1.3). Catalysed by aldehyde dehydrogenase (NAD+): ald1, puuC, aldA.
* Chloroacetic acid <=> Glycolate. Chloroacetic acid + H2O <=> Glycolate + Hydrochloric acid (R05287, EC 3.8.1.3). Catalysed by haloacetate dehalogenase: AHOG_24105.
* 2-Chloromaleylacetate <=> 2-Maleylacetate. 2-Chloromaleylacetate + NADH <=> 2-Maleylacetate + NAD+ + Cl- (R05355, EC 1.3.1.32). Catalysed by maleylacetate reductase: tfdF.
* cis-2-Chloro-4-carboxymethylenebut-2-en-1,4-olide <=> 2-Chloromaleylacetate. cis-2-Chloro-4-carboxymethylenebut-2-en-1,4-olide + H2O <=> 2-Chloromaleylacetate (R05511, EC 3.1.1.45). Catalysed by carboxymethylenebutenolidase: AHOG_00780.
* L-Allothreonine <=> Glycine. L-Allothreonine <=> Glycine + Acetaldehyde (R06171, EC 4.1.2.48). Catalysed by threonine aldolase: ltaE.
* (R,R)-Tartaric acid <=> 2-Hydroxy-3-oxosuccinate. (R,R)-Tartaric acid + NAD+ <=> 2-Hydroxy-3-oxosuccinate + NADH + H+ (R06180, EC 1.1.1.93). Catalysed by tartrate dehydrogenase/decarboxylase / D-malate dehydrogenase: dmlA.
* 4-Fluoromuconolactone <=> 2-Maleylacetate. 4-Fluoromuconolactone + H2O <=> 2-Maleylacetate + Hydrofluoric acid (R08121, EC 3.1.1.45). Catalysed by carboxymethylenebutenolidase: AHOG_00780.
* Linamarin <=> Acetone cyanohydrin. Linamarin + H2O <=> Acetone cyanohydrin + beta-D-Glucose (R10040, EC 3.2.1.21). Catalysed by beta-glucosidase: xyl3A; beta-glucosidase: bglB1, bglB2, bglA2, bglB3.
* (S)-2-Aminobutanoate <=> 2-Oxobutanoate. (S)-2-Aminobutanoate + 2-Oxoglutarate <=> 2-Oxobutanoate + L-Glutamate (R10991, EC 2.6.1.42). Catalysed by branched-chain amino acid aminotransferase: ilvE.
* (S)-2-Aminobutanoate <=> gamma-L-Glutamyl-L-2-aminobutyrate. ATP + L-Glutamate + (S)-2-Aminobutanoate <=> ADP + Orthophosphate + gamma-L-Glutamyl-L-2-aminobutyrate (R10993, EC 6.3.2.2). Catalysed by glutamate---cysteine ligase: gshA1, gshA2.
* Daidzin <=> Daidzein. Daidzin + H2O <=> Daidzein + beta-D-Glucose (R13051, EC 3.2.1.21). Catalysed by beta-glucosidase: xyl3A; beta-glucosidase: bglB1, bglB2, bglA2, bglB3.
* Acyl-[acyl-carrier protein] + Malonyl-[acyl-carrier protein] <=> 3-Oxoacyl-[acyl-carrier protein] + CO2 + Acyl-carrier protein (R02768, EC 2.3.1.179). Catalysed by 3-oxoacyl-[acyl-carrier-protein] synthase II: fabF1, kasA.

[Other genes on the map]
* AHOG_03500: Fatty acid desaturase [K00507; EC 1.14.19.1]
* atpB (AHOG_06755): ATP synthase subunit a [K02108]
* atpF (AHOG_06765): ATP synthase subunit b [K02109]
* atpE (AHOG_06760): ATP synthase subunit c [K02110]
* atpA (AHOG_06775): ATP synthase subunit alpha [K02111; EC 7.1.2.2, 7.2.2.1]
* atpD (AHOG_06785): ATP synthase subunit beta [K02112; EC 7.1.2.2, 7.2.2.1]
* atpH (AHOG_06770): ATP synthase subunit delta [K02113]
* atpC (AHOG_06800): ATP synthase epsilon chain [K02114]
* atpG (AHOG_06780): ATP synthase gamma chain [K02115]
* ctaD (AHOG_05880): Cytochrome c oxidase subunit 1 [K02274; EC 7.1.1.9]
* ctaC (AHOG_22915): Cytochrome c oxidase subunit 2 precursor [K02275; EC 7.1.1.9]
* ctaE (AHOG_22890): Cytochrome c oxidase subunit 3 [K02276; EC 7.1.1.9]
* pbpB (AHOG_08990): Penicillin-binding protein PbpB [K03587; EC 3.4.16.4]
* yjlD (AHOG_03400): NADH dehydrogenase-like protein YjlD [K03885; EC 1.6.5.9]
* AHOG_03630: NADH dehydrogenase-like protein [K03885; EC 1.6.5.9]
* thcD2 (AHOG_06665): Rhodocoxin reductase [K03885; EC 1.6.5.9]
* ndh (AHOG_09300): NADH dehydrogenase [K03885; EC 1.6.5.9]
* qcrC (AHOG_22885): Menaquinol-cytochrome c reductase cytochrome c subunit [K03889; EC 7.1.1.8]
* aioB (AHOG_22880): Arsenite oxidase subunit AioB precursor [K03890; EC 7.1.1.8]
* petB (AHOG_22875): Cytochrome b6 [K03891; EC 7.1.1.8]
* pbpA (AHOG_00145): Penicillin-binding protein A [K05364]
* dacD (AHOG_25375): D-alanyl-D-alanine carboxypeptidase DacD precursor [K07258; EC 3.4.16.4]
* dacC1 (AHOG_01520): D-alanyl-D-alanine carboxypeptidase DacC precursor [K07259; EC 3.4.16.4, 3.4.21.-]
* dacC2 (AHOG_13640): D-alanyl-D-alanine carboxypeptidase DacC precursor [K07259; EC 3.4.16.4, 3.4.21.-]
* AHOG_17405: D-alanyl-D-alanine carboxypeptidase [K07260; EC 3.4.17.14]
* gdhB2 (AHOG_13035): Quinoprotein glucose dehydrogenase B precursor [K08738]
* xynZ2 (AHOG_18440): Endo-1,4-beta-xylanase Z precursor [K08738]
* AHOG_16590: hypothetical protein [K21160]
* AHOG_16615: hypothetical protein [K21161]
* AHOG_16610: FG-GAP repeat protein [K21162]
* AHOG_16605: hypothetical protein [K21163]
* AHOG_16600: Epi-isozizaene 5-monooxygenase/(E)-beta-farnesene synthase [K21164]
* AHOG_16620: hypothetical protein [K21165]
* choA (AHOG_16625): Cholesterol oxidase precursor [K21166]
* AHOG_16565: hypothetical protein [K21167]
* tdh2 (AHOG_18420): L-threonine 3-dehydrogenase [K22969; EC 1.1.1.47]
* ctaF (AHOG_22910): Cytochrome c oxidase polypeptide 4 [K27109; EC 7.1.1.9]

The pathway described above: Metabolic pathways - Actinoalloteichus hoggarensis
KEGG pathway ahg01100

[Modules complete in this genome]
* Valine/isoleucine biosynthesis, pyruvate => valine / 2-oxobutanoate => isoleucine (M00019)
* Serine biosynthesis, glycerate-3P => serine (M00020)
* GABA (gamma-Aminobutyrate) shunt (M00027)
* C10-C20 isoprenoid biosynthesis, bacteria (M00364)
* C10-C20 isoprenoid biosynthesis, archaea (M00365)
* Ornithine biosynthesis, glutamate => ornithine (M00028)
* Methionine degradation (M00035)
* De novo purine biosynthesis, PRPP + glutamine => IMP (M00048)
* Adenine ribonucleotide biosynthesis, IMP => ADP,ATP (M00049)
* Guanine ribonucleotide biosynthesis, IMP => GDP,GTP (M00050)
* Pyrimidine ribonucleotide biosynthesis, UMP => UDP/UTP,CDP/CTP (M00052)
* Ectoine biosynthesis, aspartate => ectoine (M00033)
* Deoxyribonucleotide biosynthesis, ADP/GDP/CDP/UDP => dATP/dGTP/dCTP/dUTP (M00053)
* Leucine degradation, leucine => acetoacetate + acetyl-CoA (M00036)
* beta-Oxidation, acyl-CoA synthesis (M00086)
* GABA biosynthesis, eukaryotes, putrescine => GABA (M00135)
* Cysteine biosynthesis, homocysteine + serine => cysteine (M00338)
* NADH:quinone oxidoreductase, prokaryotes (M00144)
* Succinate dehydrogenase, prokaryotes (M00149)
* Citrate cycle, first carbon oxidation, oxaloacetate => 2-oxoglutarate (M00010)
* Citrate cycle, second carbon oxidation, 2-oxoglutarate => oxaloacetate (M00011)
* Glyoxylate cycle (M00012)
* Glycolysis, core module involving three-carbon compounds (M00002)
* Gluconeogenesis, oxaloacetate => fructose-6P (M00003)
* Pentose phosphate pathway (Pentose phosphate cycle) (M00004)
* PRPP biosynthesis, ribose-5P => PRPP (M00005)
* Pentose phosphate pathway, oxidative phase, glucose-6P => ribulose-5P (M00006)
* Glycolysis (Embden-Meyerhof pathway), glucose => pyruvate (M00001)
* NAD biosynthesis, aspartate => quinolinate => NAD (M00115)
* Pantothenate biosynthesis, valine/L-aspartate => pantothenate (M00119)
* Pentose phosphate pathway, non-oxidative phase, fructose-6P => ribose-5P (M00007)
* Entner-Doudoroff pathway, glucose-6P => glyceraldehyde-3P + pyruvate (M00008)
* Citrate cycle (TCA cycle, Krebs cycle) (M00009)
* Proline biosynthesis, glutamate => proline (M00015)
* Lysine biosynthesis, succinyl-DAP pathway, aspartate => lysine (M00016)
* Threonine biosynthesis, aspartate => homoserine => threonine (M00018)
* Coenzyme A biosynthesis, pantothenate => CoA (M00120)
* Cobalamin biosynthesis, cobyrinate a,c-diamide => cobalamin (M00122)
* Biotin biosynthesis, pimeloyl-ACP/CoA => biotin (M00123)
* C5 isoprenoid biosynthesis, non-mevalonate pathway (M00096)
* Lycopene biosynthesis, geranylgeranyl-PP => lycopene (M00097)
* Cytochrome bc1 complex respiratory unit (M00151)
* Cytochrome c oxidase, prokaryotes (M00155)
* Glycine cleavage system (M00621)
* Galactose degradation, Leloir pathway, galactose => alpha-D-glucose-1P (M00632)
* UDP-Gal biosynthesis, Gal => UDP-Gal (M00554)
* Isoleucine biosynthesis, threonine => 2-oxobutanoate => isoleucine (M00570)
* F-type ATPase, prokaryotes and chloroplasts (M00157)
* Leucine biosynthesis, 2-oxoisovalerate => 2-oxoisocaproate (M00432)
* Pyruvate oxidation, pyruvate => acetyl-CoA (M00307)
* 9-membered enediyne core biosynthesis, malonyl-CoA => 3-hydroxyhexadeca-4,6,8,10,12,14-hexaenoyl-ACP => 9-membered enediyne core (M00824)
* Arginine biosynthesis, ornithine => arginine (M00844)
* Siroheme biosynthesis, glutamyl-tRNA => siroheme (M00846)
* dTDP-L-Rha biosynthesis, Glc-1P => dTDP-L-Rha (M00793)
* Glycogen biosynthesis, glucose-1P => glycogen/starch (M00854)
* Lipoic acid biosynthesis, plants and bacteria, octanoyl-ACP => dihydrolipoyl-E2/H (M00881)
* Pyrimidine deoxyribonucleotide biosynthesis, UDP => dTTP (M00938)
* Proline metabolism (M00972)
* Heme biosynthesis, bacteria, glutamyl-tRNA => coproporphyrin III => heme (M00926)
* UDP-GlcNAc biosynthesis, prokaryotes, Fru-6P => UDP-GlcNAc (M00909)
* Pyridoxal phosphate biosynthesis, R5P + glyceraldehyde-3P + glutamine => pyridoxal-P (M00916)
* UDP-MurNAc biosynthesis, Fru-6P => UDP-MurNAc (M00995)
* Ornithine-ammonia cycle (M00978)
* Galactofuranan biosynthesis, decaprenyl phosphate + UDP-GlcNAc (+ dTDP-Rha/UDP-Galf) => GL-5 (M00888)
* UDP-Galf biosynthesis, UDP-Glc => UDP-Galf (M01004)
